A KEGG organism pathway
Organism: Citrobacter telavivensis (Prokaryotes > Bacteria > Enterobacteria > Citrobacter) (part 10 of 10)
The steps and any description are KEGG's general ones. This genome's genes are matched to them by orthology.

Further reactions
  3-Oxoacyl-[acyl-carrier protein] <=> (3R)-3-Hydroxyacyl-[acyl-carrier protein]. (3R)-3-Hydroxyacyl-[acyl-carrier protein] + NADP+ <=> 3-Oxoacyl-[acyl-carrier protein] + NADPH + H+ (R02767, EC 1.1.1.100). Catalysed by 3-oxoacyl-[acyl-carrier protein] reductase: fabG, GBC03_07090, GBC03_09035, GBC03_21325.
  (3R)-3-Hydroxyacyl-[acyl-carrier protein] <=> trans-2,3-Dehydroacyl-[acyl-carrier protein]. (3R)-3-Hydroxyacyl-[acyl-carrier protein] <=> trans-2,3-Dehydroacyl-[acyl-carrier protein] + H2O (R10208, EC 4.2.1.59). Catalysed by 3-hydroxyacyl-[acyl-carrier protein] dehydratase / trans-2-decenoyl-[acyl-carrier protein] isomerase: fabA; 3-hydroxyacyl-[acyl-carrier-protein] dehydratase: fabZ.
  UDP-N-acetylmuramoyl-L-alanine <=> UDP-N-acetylmuramoyl-L-alanyl-D-glutamate. ATP + UDP-N-acetylmuramoyl-L-alanine + D-Glutamate <=> ADP + Orthophosphate + UDP-N-acetylmuramoyl-L-alanyl-D-glutamate (R02783, EC 6.3.2.9). Catalysed by UDP-N-acetylmuramoylalanine--D-glutamate ligase: murD (GBC03_25395).
  UDP-N-acetylmuramoyl-L-alanyl-gamma-D-glutamyl-L-lysine <=> UDPMurNAc(oyl-L-Ala-D-gamma-Glu-L-Lys-D-Ala-D-Ala). ATP + UDP-N-acetylmuramoyl-L-alanyl-gamma-D-glutamyl-L-lysine + D-Alanyl-D-alanine <=> ADP + Orthophosphate + UDPMurNAc(oyl-L-Ala-D-gamma-Glu-L-Lys-D-Ala-D-Ala) (R04573, EC 6.3.2.10). Catalysed by UDP-N-acetylmuramoyl-tripeptide--D-alanyl-D-alanine ligase: murF.
  UDPMurNAc(oyl-L-Ala-D-gamma-Glu-L-Lys-D-Ala-D-Ala) <=> MurAc(oyl-L-Ala-D-gamma-Glu-L-Lys-D-Ala-D-Ala)-diphospho-undecaprenol. UDPMurNAc(oyl-L-Ala-D-gamma-Glu-L-Lys-D-Ala-D-Ala) + di-trans,poly-cis-Undecaprenyl phosphate <=> UMP + MurAc(oyl-L-Ala-D-gamma-Glu-L-Lys-D-Ala-D-Ala)-diphospho-undecaprenol (R05629, EC 2.7.8.13). Catalysed by phospho-N-acetylmuramoyl-pentapeptide-transferase: mraY.
  MurAc(oyl-L-Ala-D-gamma-Glu-L-Lys-D-Ala-D-Ala)-diphospho-undecaprenol <=> Undecaprenyl-diphospho-N-acetylmuramoyl-(N-acetylglucosamine)-L-alanyl-gamma-D-glutamyl-L-lysyl-D-alanyl-D-alanine. MurAc(oyl-L-Ala-D-gamma-Glu-L-Lys-D-Ala-D-Ala)-diphospho-undecaprenol + UDP-N-acetyl-alpha-D-glucosamine <=> Undecaprenyl-diphospho-N-acetylmuramoyl-(N-acetylglucosamine)-L-alanyl-gamma-D-glutamyl-L-lysyl-D-alanyl-D-alanine + UDP (R05662, EC 2.4.1.227). Catalysed by UDP-N-acetylglucosamine--N-acetylmuramyl-(pentapeptide) pyrophosphoryl-undecaprenol N-acetylglucosamine transferase: murG.
  XTP <=> Xanthosine 5'-phosphate. XTP + H2O <=> Xanthosine 5'-phosphate + Diphosphate (R02720, EC 3.6.1.66). Catalysed by XTP/dITP diphosphohydrolase: GBC03_26120.
  L-Sorbose <=> Sorbose 1-phosphate. Protein N(pi)-phospho-L-histidine + L-Sorbose <=> Protein histidine + Sorbose 1-phosphate (R04076, EC 2.7.1.206). Catalysed by sorbose PTS system EIIA component: GBC03_06370; sorbose PTS system EIIB component: GBC03_06365; sorbose PTS system EIIC component: GBC03_06360; sorbose PTS system EIID component: manZ (GBC03_06355).
  Pantetheine <=> Pantetheine 4'-phosphate. ATP + Pantetheine <=> ADP + Pantetheine 4'-phosphate (R02971, EC 2.7.1.33). Catalysed by type I pantothenate kinase: coaA.
  UDP-N-acetylmuramoyl-L-alanine <=> UDP-N-acetylmuramate. ATP + UDP-N-acetylmuramate + L-Alanine <=> ADP + Orthophosphate + UDP-N-acetylmuramoyl-L-alanine (R03193, EC 6.3.2.8). Catalysed by UDP-N-acetylmuramate--alanine ligase: murC (GBC03_25380).
  O-Acetyl-L-homoserine <=> L-Cystathionine. O-Acetyl-L-homoserine + L-Cysteine <=> L-Cystathionine + Acetate (R03217, EC 2.5.1.48). Catalysed by cystathionine gamma-synthase: metB.
  2-Carboxy-2,5-dihydro-5-oxofuran-2-acetate <=> 3-Carboxy-cis,cis-muconate (R03307, EC 5.5.1.2). Catalysed by 3-carboxy-cis,cis-muconate cycloisomerase: GBC03_16735, pcaB (GBC03_21590).
  3-Carboxy-cis,cis-muconate <=> 3,4-Dihydroxybenzoate. 3,4-Dihydroxybenzoate + Oxygen <=> 3-Carboxy-cis,cis-muconate (R01631, EC 1.13.11.3). Catalysed by protocatechuate 3,4-dioxygenase, alpha subunit: pcaG (GBC03_16950); protocatechuate 3,4-dioxygenase, beta subunit: pcaH (GBC03_16955).
  Pseudouridine <=> Pseudouridine 5'-phosphate. ATP + Pseudouridine <=> ADP + Pseudouridine 5'-phosphate (R03315, EC 2.7.1.83). Catalysed by pseudouridine kinase: GBC03_13535.
  2-Carboxy-2,5-dihydro-5-oxofuran-2-acetate <=> 2-Oxo-2,3-dihydrofuran-5-acetate. 2-Carboxy-2,5-dihydro-5-oxofuran-2-acetate <=> 2-Oxo-2,3-dihydrofuran-5-acetate + CO2 (R03470, EC 4.1.1.44). Catalysed by 4-carboxymuconolactone decarboxylase: GBC03_05875, pcaC (GBC03_16745).
  2',3'-Cyclic AMP <=> 3'-AMP. 2',3'-Cyclic AMP + H2O <=> 3'-AMP (R03537, EC 3.1.4.16). Catalysed by 2',3'-cyclic-nucleotide 2'-phosphodiesterase / 3'-nucleotidase: cpdB (GBC03_07475).
  3'-AMP <=> Adenosine. 3'-AMP + H2O <=> Adenosine + Orthophosphate (R01562, EC 3.1.3.6). Catalysed by 2',3'-cyclic-nucleotide 2'-phosphodiesterase / 3'-nucleotidase: cpdB; 5'/3'-nucleotidase: surE.
  2',3'-Cyclic UMP <=> 3'-UMP. 2',3'-Cyclic UMP + H2O <=> 3'-UMP (R03538, EC 3.1.4.16). Catalysed by 2',3'-cyclic-nucleotide 2'-phosphodiesterase / 3'-nucleotidase: cpdB.
  3'-UMP <=> Uridine. 3'-UMP + H2O <=> Uridine + Orthophosphate (R01877, EC 3.1.3.6). Catalysed by 2',3'-cyclic-nucleotide 2'-phosphodiesterase / 3'-nucleotidase: cpdB; 5'/3'-nucleotidase: surE.
  Cyanate <=> Carbamate. Cyanate + H+ + HCO3- <=> CO2 + Carbamate (R03546, EC 4.2.1.104). Catalysed by cyanate lyase: cynS (GBC03_12105).
  Carbamate <=> Carbamoyl phosphate. ATP + Carbamate <=> ADP + Carbamoyl phosphate (R01395, EC 2.7.2.2, 6.3.5.5). Catalysed by carbamate kinase: arcC, GBC03_09290, GBC03_25960; carbamoyl-phosphate synthase large subunit: carB; carbamoyl-phosphate synthase small subunit: carA.
  D-Allose 6-phosphate <=> D-Allulose 6-phosphate (R09030, EC 5.3.1.6). Catalysed by ribose 5-phosphate isomerase B: rpiB.
  L-Selenocysteine <=> L-Alanine + Hydrogen selenide. L-Selenocysteine + Reduced acceptor <=> Hydrogen selenide + L-Alanine + Acceptor (R03599, EC 4.4.1.16). Catalysed by cysteine desulfurase / selenocysteine lyase: sufS (GBC03_18435).
  Hydrogen selenide <=> Selenophosphoric acid. ATP + Hydrogen selenide + H2O <=> AMP + Selenophosphoric acid + Orthophosphate (R03595, EC 2.7.9.3). Catalysed by selenide, water dikinase: selD (GBC03_18860).
  Selenophosphoric acid <=> L-Selenocysteinyl-tRNA(Sec). L-Seryl-tRNA(Sec) + Selenophosphoric acid <=> L-Selenocysteinyl-tRNA(Sec) + Orthophosphate (R08219, EC 2.9.1.1). Catalysed by L-seryl-tRNA(Ser) seleniumtransferase: GBC03_03605, GBC03_07670.
  Linoleate <=> Phosphatidylcholine. Phosphatidylcholine + H2O <=> 1-Acyl-sn-glycero-3-phosphocholine + Linoleate (R07064, EC 3.1.1.4). Catalysed by phospholipase A1/A2: pldA.
  Glutaminyl-tRNA <=> L-Glutamine. ATP + L-Glutamine + tRNA(Gln) <=> AMP + Diphosphate + Glutaminyl-tRNA (R03652, EC 6.1.1.18). Catalysed by glutaminyl-tRNA synthetase: glnS (GBC03_22570).
  Phylloquinone <=> Phylloquinol. Phylloquinone + NADH + H+ <=> Phylloquinol + NAD+ (R03816, EC 1.6.5.2). Catalysed by NAD(P)H dehydrogenase (quinone): wrbA; NAD(P)H dehydrogenase (quinone): GBC03_07465.
  2',3'-Cyclic CMP <=> 3'-CMP. 2',3'-Cyclic CMP + H2O <=> 3'-CMP (R03929, EC 3.1.4.16). Catalysed by 2',3'-cyclic-nucleotide 2'-phosphodiesterase / 3'-nucleotidase: cpdB.
  3'-CMP <=> Cytidine. 3'-CMP + H2O <=> Cytidine + Orthophosphate (R02370, EC 3.1.3.6). Catalysed by 2',3'-cyclic-nucleotide 2'-phosphodiesterase / 3'-nucleotidase: cpdB; 5'/3'-nucleotidase: surE.
  3-Hydroxyisovaleryl-CoA <=> 3-Methylcrotonyl-CoA. 3-Hydroxyisovaleryl-CoA <=> 3-Methylcrotonyl-CoA + H2O (R04137, EC 4.2.1.17). Catalysed by 3-hydroxyacyl-CoA dehydrogenase / enoyl-CoA hydratase / 3-hydroxybutyryl-CoA epimerase: fadJ; 3-hydroxyacyl-CoA dehydrogenase / enoyl-CoA hydratase / 3-hydroxybutyryl-CoA epimerase / enoyl-CoA isomerase: fadB.
  alpha-D-Galactosyl-(1->4)-beta-D-galactosyl-(1->4)-beta-D-glucosyl-(1<->1)-ceramide <=> Lactosylceramide. alpha-D-Galactosyl-(1->4)-beta-D-galactosyl-(1->4)-beta-D-glucosyl-(1<->1)-ceramide + H2O <=> D-Galactose + Lactosylceramide (R03618, EC 3.2.1.22). Catalysed by alpha-galactosidase: melA.
  (2S,3S)-3-Hydroxy-2-methylbutanoyl-CoA <=> 2-Methylacetoacetyl-CoA. (2S,3S)-3-Hydroxy-2-methylbutanoyl-CoA + NAD+ <=> 2-Methylacetoacetyl-CoA + NADH + H+ (R04203, EC 1.1.1.35). Catalysed by 3-hydroxyacyl-CoA dehydrogenase / enoyl-CoA hydratase / 3-hydroxybutyryl-CoA epimerase: fadJ; 3-hydroxyacyl-CoA dehydrogenase / enoyl-CoA hydratase / 3-hydroxybutyryl-CoA epimerase / enoyl-CoA isomerase: fadB.
  (2S,3S)-3-Hydroxy-2-methylbutanoyl-CoA <=> 2-Methylbut-2-enoyl-CoA. (2S,3S)-3-Hydroxy-2-methylbutanoyl-CoA <=> 2-Methylbut-2-enoyl-CoA + H2O (R04204, EC 4.2.1.17). Catalysed by 3-hydroxyacyl-CoA dehydrogenase / enoyl-CoA hydratase / 3-hydroxybutyryl-CoA epimerase: fadJ; 3-hydroxyacyl-CoA dehydrogenase / enoyl-CoA hydratase / 3-hydroxybutyryl-CoA epimerase / enoyl-CoA isomerase: fadB.
  2-Pyrone-4,6-dicarboxylate <=> (1E)-4-Oxobut-1-ene-1,2,4-tricarboxylate. 2-Pyrone-4,6-dicarboxylate + H2O <=> (1E)-4-Oxobut-1-ene-1,2,4-tricarboxylate (R04277, EC 3.1.1.57). Catalysed by 2-pyrone-4,6-dicarboxylate lactonase: GBC03_28060.
  (1E)-4-Oxobut-1-ene-1,2,4-tricarboxylate <=> (1E,3E)-4-Hydroxybuta-1,3-diene-1,2,4-tricarboxylate (R07839, EC 5.3.2.8). Catalysed by 4-oxalomesaconate tautomerase: GBC03_28070.
  4-Carboxy-4-hydroxy-2-oxoadipate <=> (1E)-4-Oxobut-1-ene-1,2,4-tricarboxylate. 4-Carboxy-4-hydroxy-2-oxoadipate <=> (1E)-4-Oxobut-1-ene-1,2,4-tricarboxylate + H2O (R04478, EC 4.2.1.83). Catalysed by 4-oxalomesaconate hydratase: GBC03_28065.
  L-Selenocysteine <=> L-Selenocystathionine. O-Phosphorylhomoserine + L-Selenocysteine <=> L-Selenocystathionine + Orthophosphate (R04944, EC 2.5.1.48). Catalysed by cystathionine gamma-synthase: metB.
  L-Selenocystathionine <=> Selenohomocysteine. L-Selenocystathionine + H2O <=> Selenohomocysteine + Ammonia + Pyruvate (R04941, EC 4.4.1.13). Catalysed by cysteine-S-conjugate beta-lyase: metC; cysteine-S-conjugate beta-lyase: GBC03_16055, GBC03_18015.
  Selenohomocysteine <=> L-Selenomethionine. Selenohomocysteine + 5-Methyltetrahydropteroyltri-L-glutamate <=> L-Selenomethionine + Tetrahydropteroyltri-L-glutamate (R09365, EC 2.1.1.13, 2.1.1.14). Catalysed by 5-methyltetrahydrofolate--homocysteine methyltransferase: metH; 5-methyltetrahydropteroyltriglutamate--homocysteine methyltransferase: metE.
  L-Selenomethionine <=> Selenomethionyl-tRNA(Met). ATP + L-Selenomethionine + tRNA(Met) <=> AMP + Diphosphate + Selenomethionyl-tRNA(Met) (R04773, EC 6.1.1.10). Catalysed by methionyl-tRNA synthetase: metG (GBC03_13760).
  L-Selenocysteine <=> L-Selenocystathionine. O-Succinyl-L-homoserine + L-Selenocysteine <=> L-Selenocystathionine + Succinate (R04946, EC 2.5.1.48). Catalysed by cystathionine gamma-synthase: metB.
  2',3'-Cyclic GMP <=> Guanosine 3'-phosphate. 2',3'-Cyclic GMP + H2O <=> Guanosine 3'-phosphate (R05135, EC 3.1.4.16). Catalysed by 2',3'-cyclic-nucleotide 2'-phosphodiesterase / 3'-nucleotidase: cpdB.
  Guanosine 3'-phosphate <=> Guanosine. Guanosine 3'-phosphate + H2O <=> Guanosine + Orthophosphate (R02148, EC 3.1.3.6). Catalysed by 2',3'-cyclic-nucleotide 2'-phosphodiesterase / 3'-nucleotidase: cpdB; 5'/3'-nucleotidase: surE.
  trans-3-Chloroallyl aldehyde <=> trans-3-Chloro-2-propene-1-ol. trans-3-Chloro-2-propene-1-ol + NAD+ <=> trans-3-Chloroallyl aldehyde + NADH + H+ (R05233, EC 1.1.1.1). Catalysed by alcohol dehydrogenase: fucO; S-(hydroxymethyl)glutathione dehydrogenase / alcohol dehydrogenase: GBC03_16930; acetaldehyde dehydrogenase / alcohol dehydrogenase: adhE; alcohol dehydrogenase, propanol-preferring: adhP; alcohol dehydrogenase: yiaY.
  cis-3-Chloroallyl aldehyde <=> cis-3-Chloro-2-propene-1-ol. cis-3-Chloro-2-propene-1-ol + NAD+ <=> cis-3-Chloroallyl aldehyde + NADH + H+ (R05234, EC 1.1.1.1). Catalysed by alcohol dehydrogenase: fucO; S-(hydroxymethyl)glutathione dehydrogenase / alcohol dehydrogenase: GBC03_16930; acetaldehyde dehydrogenase / alcohol dehydrogenase: adhE; alcohol dehydrogenase, propanol-preferring: adhP; alcohol dehydrogenase: yiaY.
  cis-2-Chloro-4-carboxymethylenebut-2-en-1,4-olide <=> 2-Chloromaleylacetate. cis-2-Chloro-4-carboxymethylenebut-2-en-1,4-olide + H2O <=> 2-Chloromaleylacetate (R05511, EC 3.1.1.45). Catalysed by carboxymethylenebutenolidase: GBC03_04985, GBC03_26915.
  D-Galactarate <=> 5-Dehydro-4-deoxy-D-glucarate. D-Galactarate <=> 5-Dehydro-4-deoxy-D-glucarate + H2O (R05608, EC 4.2.1.42). Catalysed by galactarate dehydratase: garD (GBC03_27765); L-talarate/galactarate dehydratase: GBC03_17215.
  Reduced riboflavin <=> Riboflavin. Reduced riboflavin + NADP+ <=> Riboflavin + NADPH + H+ (R05707, EC 1.5.1.41). Catalysed by NAD(P)H-flavin reductase: GBC03_05045.
  Cobalt-precorrin 3 <=> Cobalt-precorrin 4. Cobalt-precorrin 3 + S-Adenosyl-L-methionine <=> Cobalt-precorrin 4 + S-Adenosyl-L-homocysteine (R05809, EC 2.1.1.131). Catalysed by precorrin-3B C17-methyltransferase / cobalt-factor III methyltransferase: GBC03_14350.
  D-Sorbitol <=> Sorbitol 6-phosphate. Protein N(pi)-phospho-L-histidine + D-Sorbitol <=> Protein histidine + Sorbitol 6-phosphate (R05820, EC 2.7.1.198). Catalysed by glucitol/sorbitol PTS system EIIA component: srlB (GBC03_10040), GBC03_13175; glucitol/sorbitol PTS system EIIB component: srlE (GBC03_10045), GBC03_13180; glucitol/sorbitol PTS system EIIC component: srlA (GBC03_10050), GBC03_13170.
  Sorbitol 6-phosphate <=> D-Fructose 6-phosphate. Sorbitol 6-phosphate + NAD+ <=> D-Fructose 6-phosphate + NADH + H+ (R07133, EC 1.1.1.140). Catalysed by sorbitol-6-phosphate 2-dehydrogenase: GBC03_06375, srlD (GBC03_10035).
  L-Allothreonine <=> Glycine. L-Allothreonine <=> Glycine + Acetaldehyde (R06171, EC 4.1.2.48). Catalysed by threonine aldolase: ltaE.
  (R,R)-Tartaric acid <=> 2-Hydroxy-3-oxosuccinate. (R,R)-Tartaric acid + NAD+ <=> 2-Hydroxy-3-oxosuccinate + NADH + H+ (R06180, EC 1.1.1.93). Catalysed by tartrate dehydrogenase/decarboxylase / D-malate dehydrogenase: GBC03_15745.
  Quinate <=> 3-Dehydroquinate. Quinate + NADP+ <=> 3-Dehydroquinate + NADPH + H+ (R06846, EC 1.1.1.282). Catalysed by quinate/shikimate dehydrogenase: ydiB.
  1-(1-Alkenyl)-sn-glycero-3-phosphoethanolamine <=> O-1-Alk-1-enyl-2-acyl-sn-glycero-3-phosphoethanolamine. O-1-Alk-1-enyl-2-acyl-sn-glycero-3-phosphoethanolamine + H2O <=> 1-(1-Alkenyl)-sn-glycero-3-phosphoethanolamine + Carboxylate (R07379, EC 3.1.1.4). Catalysed by phospholipase A1/A2: pldA.
  (R)-Lipoate <=> Lipoyl-AMP. ATP + (R)-Lipoate <=> Diphosphate + Lipoyl-AMP (R07770, EC 6.3.1.20). Catalysed by lipoate---protein ligase: lplA.
  2-Fluorobenzoate <=> 2-Fluorocyclohexadiene-cis,cis-1,2-diol-1-carboxylate. 2-Fluorobenzoate + NADH + H+ + Oxygen <=> 2-Fluorocyclohexadiene-cis,cis-1,2-diol-1-carboxylate + NAD+ (R08100, EC 1.14.12.10). Catalysed by benzoate/toluate 1,2-dioxygenase subunit alpha: GBC03_17300; benzoate/toluate 1,2-dioxygenase subunit beta: benB.
  3-Fluorobenzoate <=> 5-Fluorocyclohexadiene-cis,cis-1,2-diol-1-carboxylate. 3-Fluorobenzoate + NADH + H+ + Oxygen <=> 5-Fluorocyclohexadiene-cis,cis-1,2-diol-1-carboxylate + NAD+ (R08109, EC 1.14.12.10). Catalysed by benzoate/toluate 1,2-dioxygenase subunit alpha: GBC03_17300; benzoate/toluate 1,2-dioxygenase subunit beta: benB.
  5-Fluorocyclohexadiene-cis,cis-1,2-diol-1-carboxylate <=> 4-Fluorocatechol. 5-Fluorocyclohexadiene-cis,cis-1,2-diol-1-carboxylate + NAD+ <=> 4-Fluorocatechol + NADH + CO2 + H+ (R08112, EC 1.3.1.25). Catalysed by dihydroxycyclohexadiene carboxylate dehydrogenase: GBC03_17315.
  4-Fluorocatechol <=> 3-Fluoro-cis,cis-muconate. 4-Fluorocatechol + Oxygen <=> 3-Fluoro-cis,cis-muconate (R08115, EC 1.13.11.1). Catalysed by catechol 1,2-dioxygenase: catA.
  3-Fluoro-cis,cis-muconate <=> 4-Fluoromuconolactone (R08116, EC 5.5.1.1). Catalysed by muconate cycloisomerase: GBC03_17285.
  4-Fluoromuconolactone <=> 2-Maleylacetate. 4-Fluoromuconolactone + H2O <=> 2-Maleylacetate + Hydrofluoric acid (R08121, EC 3.1.1.45). Catalysed by carboxymethylenebutenolidase: GBC03_04985, GBC03_26915.
  4-Fluorobenzoate <=> 4-Fluorocyclohexadiene-cis,cis-1,2-diol-1-carboxylate. 4-Fluorobenzoate + NADH + H+ + Oxygen <=> 4-Fluorocyclohexadiene-cis,cis-1,2-diol-1-carboxylate + NAD+ (R08110, EC 1.14.12.10). Catalysed by benzoate/toluate 1,2-dioxygenase subunit alpha: GBC03_17300; benzoate/toluate 1,2-dioxygenase subunit beta: benB.
  4-Fluorocyclohexadiene-cis,cis-1,2-diol-1-carboxylate <=> 4-Fluorocatechol. 4-Fluorocyclohexadiene-cis,cis-1,2-diol-1-carboxylate + NAD+ <=> 4-Fluorocatechol + NADH + CO2 + H+ (R08113, EC 1.3.1.25). Catalysed by dihydroxycyclohexadiene carboxylate dehydrogenase: GBC03_17315.
  N-Acetyl-D-galactosamine <=> N-Acetyl-D-galactosamine 6-phosphate. N-Acetyl-D-galactosamine + Protein N(pi)-phospho-L-histidine <=> N-Acetyl-D-galactosamine 6-phosphate + Protein histidine (R08366, EC 2.7.1.-). Catalysed by N-acetylgalactosamine PTS system EIIA component: GBC03_27870; N-acetylgalactosamine PTS system EIIB component: agaV (GBC03_27855); N-acetylgalactosamine PTS system EIIC component: GBC03_27860; N-acetylgalactosamine PTS system EIID component: GBC03_27865.
  N-Acetyl-D-galactosamine 6-phosphate <=> D-Galactosamine 6-phosphate. N-Acetyl-D-galactosamine 6-phosphate + H2O <=> D-Galactosamine 6-phosphate + Acetate (R05168, EC 3.5.1.-). Catalysed by N-acetylgalactosamine-6-phosphate deacetylase: nagA (GBC03_27875).
  D-Galactosamine <=> D-Galactosamine 6-phosphate. D-Galactosamine + Protein N(pi)-phospho-L-histidine <=> D-Galactosamine 6-phosphate + Protein histidine (R08367, EC 2.7.1.-). Catalysed by N-acetylgalactosamine PTS system EIIA component: GBC03_27870; galactosamine PTS system EIIB component: agaB (GBC03_27890); galactosamine PTS system EIIC component: agaC (GBC03_27895); galactosamine PTS system EIID component: agaD (GBC03_27900).
  Reduced riboflavin <=> Riboflavin. Reduced riboflavin + NAD+ <=> Riboflavin + NADH + H+ (R09750, EC 1.5.1.41). Catalysed by NAD(P)H-flavin reductase: GBC03_05045.
  Linamarin <=> Acetone cyanohydrin. Linamarin + H2O <=> Acetone cyanohydrin + beta-D-Glucose (R10040, EC 3.2.1.21). Catalysed by beta-glucosidase: bglX.
  Biotin sulfoxide <=> Biotin. Biotin sulfoxide + NADPH + H+ <=> Biotin + NADP+ + H2O (R10127, EC 1.-.-.-). Catalysed by biotin/methionine sulfoxide reductase: GBC03_03420.
  Propane-1,2-diol <=> Hydroxyacetone. Propane-1,2-diol + NAD+ <=> Hydroxyacetone + NADH + H+ (R10717, EC 1.1.1.6). Catalysed by glycerol dehydrogenase: GBC03_00005, GBC03_00020, GBC03_02775, GBC03_05900, GBC03_27415.
  L-Allothreonine <=> L-2-Amino-3-oxobutanoic acid. L-Allothreonine + NADP+ <=> L-2-Amino-3-oxobutanoic acid + NADPH + H+ (R10851, EC 1.1.1.381). Catalysed by 3-hydroxy acid dehydrogenase / malonic semialdehyde reductase: ydfG.
  (S)-2-Aminobutanoate <=> 2-Oxobutanoate. (S)-2-Aminobutanoate + 2-Oxoglutarate <=> 2-Oxobutanoate + L-Glutamate (R10991, EC 2.6.1.42). Catalysed by branched-chain amino acid aminotransferase: ilvE.
  (S)-2-Aminobutanoate <=> gamma-L-Glutamyl-L-2-aminobutyrate. ATP + L-Glutamate + (S)-2-Aminobutanoate <=> ADP + Orthophosphate + gamma-L-Glutamyl-L-2-aminobutyrate (R10993, EC 6.3.2.2). Catalysed by glutamate---cysteine ligase: gshA.
  gamma-L-Glutamyl-L-2-aminobutyrate <=> Ophthalmate. ATP + gamma-L-Glutamyl-L-2-aminobutyrate + Glycine <=> ADP + Orthophosphate + Ophthalmate (R10994, EC 6.3.2.3). Catalysed by glutathione synthase: gshB.
  (R)-Lipoate <=> Enzyme N6-(lipoyl)lysine. ATP + (R)-Lipoate + [Lipoyl-carrier protein]-L-lysine <=> Protein N6-(lipoyl)lysine + AMP + Diphosphate (R11143, EC 6.3.1.20). Catalysed by lipoate---protein ligase: lplA.
  H. pylori KDO2-lipid IVA <=> Stearoyl-KDO2-lipid IVA. Octadecanoyl-[acyl-carrier protein] + H. pylori KDO2-lipid IVA <=> Stearoyl-KDO2-lipid IVA + Acyl-carrier protein (R12193, EC 2.3.1.-). Catalysed by Kdo2-lipid IVA lauroyltransferase/acyltransferase: lpxL.
  Acyl-[acyl-carrier protein] <=> Acyl phosphate. Acyl-[acyl-carrier protein] + Orthophosphate <=> Acyl phosphate + Acyl-carrier protein (R12240, EC 2.3.1.274). Catalysed by phosphate acyltransferase: plsX (GBC03_19760).
  (R)-Lipoate <=> Lipoylprotein. ATP + (R)-Lipoate + Glycine cleavage system H <=> Lipoylprotein + AMP + Diphosphate (R12433, EC 6.3.1.20). Catalysed by lipoate---protein ligase: lplA.
  Dihydrolipoate <=> Dihydrolipoyl-AMP. ATP + Dihydrolipoate <=> Dihydrolipoyl-AMP + Diphosphate (R12434). Catalysed by lipoate---protein ligase: lplA.
  Daidzin <=> Daidzein. Daidzin + H2O <=> Daidzein + beta-D-Glucose (R13051, EC 3.2.1.21). Catalysed by beta-glucosidase: bglX.
  D-Cysteate <=> Pyruvate. D-Cysteate + H2O <=> Pyruvate + HSO3- + Ammonia (R13759). Catalysed by L-cysteate sulfo-lyase: GBC03_08970.
  Acyl-[acyl-carrier protein] + Malonyl-[acyl-carrier protein] <=> 3-Oxoacyl-[acyl-carrier protein] + CO2 + Acyl-carrier protein (R02768, EC 2.3.1.179, 2.3.1.41). Catalysed by 3-oxoacyl-[acyl-carrier-protein] synthase I: GBC03_03080, fabB; 3-oxoacyl-[acyl-carrier-protein] synthase II: GBC03_03095, GBC03_07075, fabF.

Other genes on the map
  petA (GBC03_16095): ubiquinol-cytochrome c reductase iron-sulfur subunit [K00411; EC 7.1.1.8]
  GBC03_16085: cytochrome c1 [K00413]
  cydX (GBC03_21955): cytochrome bd-I oxidase subunit CydX [K00424; EC 7.1.1.7]
  atpB (GBC03_04490): F-type H+-transporting ATPase subunit a [K02108]
  atpF (GBC03_04480): F-type H+-transporting ATPase subunit b [K02109]
  atpE (GBC03_04485): F-type H+-transporting ATPase subunit c [K02110]
  atpA (GBC03_04470): F0F1 ATP synthase subunit alpha [K02111; EC 7.1.2.2, 7.2.2.1]
  atpD (GBC03_04460): F0F1 ATP synthase subunit beta [K02112; EC 7.1.2.2, 7.2.2.1]
  atpH (GBC03_04475): F-type H+-transporting ATPase subunit delta [K02113]
  atpC (GBC03_04455): F-type H+-transporting ATPase subunit epsilon [K02114]
  atpG (GBC03_04465): F-type H+-transporting ATPase subunit gamma [K02115]
  cyoC (GBC03_14820): cytochrome o ubiquinol oxidase subunit III [K02299]
  GBC03_09030: RbsD/FucU transporter [K02431; EC 5.1.3.29]
  fucU (GBC03_09590): L-fucose mutarotase [K02431; EC 5.1.3.29]
  nagB (GBC03_22580): glucosamine-6-phosphate deaminase [K02564; EC 3.5.99.6]
  waaB (GBC03_03775): UDP-D-galactose:(glucosyl)LPS alpha-1,6-D-galactosyltransferase [K02840; EC 2.4.1.-]
  rfaC (GBC03_03740): lipopolysaccharide heptosyltransferase RfaC [K02841; EC 2.4.99.23]
  rfaF (GBC03_03735): ADP-heptose--LPS heptosyltransferase RfaF [K02843; EC 2.4.99.24]
  GBC03_03790: glycosyltransferase [K02844; EC 2.4.1.-]
  GBC03_03745: O-antigen ligase family protein [K02847; EC 2.4.99.26]
  rfaP (GBC03_03785): lipopolysaccharide core heptose(I) kinase RfaP [K02848; EC 2.7.1.235]
  rfaQ (GBC03_03795): lipopolysaccharide core heptosyltransferase RfaQ [K02849; EC 2.4.99.25]
  rfaY (GBC03_03760): heptose II phosphotransferase [K02850; EC 2.7.1.-]
  waaO (GBC03_03770): lipopolysaccharide 3-alpha-galactosyltransferase [K03278; EC 2.4.1.44]
  GBC03_03765: lipopolysaccharide 1,2-glucosyltransferase [K03279; EC 2.4.1.58]
  ftsI (GBC03_15650): peptidoglycan glycosyltransferase FtsI [K03587; EC 3.4.16.4]
  ftsI (GBC03_25415): peptidoglycan glycosyltransferase FtsI [K03587; EC 3.4.16.4]
  mtgA (GBC03_28265): monofunctional biosynthetic peptidoglycan transglycosylase [K03814; EC 2.4.99.28]
  GBC03_03180: NAD(P)/FAD-dependent oxidoreductase [K03885; EC 1.6.5.9]
  GBC03_19665: FAD-dependent oxidoreductase [K03885; EC 1.6.5.9]
  mrcB (GBC03_25070): bifunctional glycosyl transferase/transpeptidase [K05365; EC 2.4.99.28, 3.4.16.4]
  mrcA (GBC03_02610): peptidoglycan glycosyltransferase/peptidoglycan DD-transpeptidase MrcA [K05366; EC 2.4.99.28, 3.4.16.4]
  pbpC (GBC03_11440): peptidoglycan glycosyltransferase PbpC [K05367; EC 2.4.99.28]
  GBC03_22750: peptidoglycan DD-transpeptidase MrdA [K05515; EC 3.4.16.4]
  dacD (GBC03_14175): serine-type D-Ala-D-Ala carboxypeptidase DacD [K07258; EC 3.4.16.4]
  dacC (GBC03_21360): serine-type D-Ala-D-Ala carboxypeptidase [K07258; EC 3.4.16.4]
  dacA (GBC03_22765): D-alanyl-D-alanine carboxypeptidase DacA [K07258; EC 3.4.16.4]
  dacB (GBC03_28135): serine-type D-Ala-D-Ala carboxypeptidase [K07259; EC 3.4.16.4, 3.4.21.-]
  GBC03_07805: cytochrome C [K07821]
  GBC03_05205: alpha-glucosidase [K15922; EC 3.2.1.199]

The pathway described above: Metabolic pathways - Citrobacter telavivensis
KEGG pathway ctel01100

Modules complete in this genome
  Valine/isoleucine biosynthesis, pyruvate => valine / 2-oxobutanoate => isoleucine (M00019)
  Serine biosynthesis, glycerate-3P => serine (M00020)
  Cysteine biosynthesis, serine => cysteine (M00021)
  Shikimate pathway, phosphoenolpyruvate + erythrose-4P => chorismate (M00022)
  Tryptophan biosynthesis, chorismate => tryptophan (M00023)
  Phenylalanine biosynthesis, chorismate => phenylpyruvate => phenylalanine (M00024)
  Tyrosine biosynthesis, chorismate => HPP => tyrosine (M00025)
  Riboflavin biosynthesis, plants and bacteria, GTP => riboflavin/FMN/FAD (M00125)
  Tetrahydrofolate biosynthesis, GTP => THF (M00126)
  Fumarate reductase, prokaryotes (M00150)
  C10-C20 isoprenoid biosynthesis, bacteria (M00364)
  Histidine biosynthesis, PRPP => histidine (M00026)
  Ornithine biosynthesis, glutamate => ornithine (M00028)
  Thiamine biosynthesis, prokaryotes, AIR (+ DXP/tyrosine) => TMP/TPP (M00127)
  De novo purine biosynthesis, PRPP + glutamine => IMP (M00048)
  Adenine ribonucleotide biosynthesis, IMP => ADP,ATP (M00049)
  Guanine ribonucleotide biosynthesis, IMP => GDP,GTP (M00050)
  De novo pyrimidine biosynthesis, glutamine (+ PRPP) => UMP (M00051)
  Pyrimidine ribonucleotide biosynthesis, UMP => UDP/UTP,CDP/CTP (M00052)
  Deoxyribonucleotide biosynthesis, ADP/GDP/CDP/UDP => dATP/dGTP/dCTP/dUTP (M00053)
  beta-Oxidation, acyl-CoA synthesis (M00086)
  Polyamine biosynthesis, arginine => agmatine => putrescine => spermidine (M00133)
  KDO2-lipid A biosynthesis, Raetz pathway, LpxL-LpxM type (M00060)
  Glucuronate degradation, glucuronate => pyruvate + glyceraldehyde-3P (M00061)
  CMP-KDO biosynthesis, ribulose-5P => CMP-KDO (M00063)
  ADP-LDmanHep biosynthesis, sedoheptulose-7P => ADP-LDmanHep (M00064)
  Cytochrome bd ubiquinol oxidase (M00153)
  Histidine degradation, histidine => N-formiminoglutamate => glutamate (M00045)
  NADH:quinone oxidoreductase, prokaryotes (M00144)
  Succinate dehydrogenase, prokaryotes (M00149)
  Citrate cycle, first carbon oxidation, oxaloacetate => 2-oxoglutarate (M00010)
  Citrate cycle, second carbon oxidation, 2-oxoglutarate => oxaloacetate (M00011)
  Glyoxylate cycle (M00012)
  Glycolysis, core module involving three-carbon compounds (M00002)
  Gluconeogenesis, oxaloacetate => fructose-6P (M00003)
  Pentose phosphate pathway (Pentose phosphate cycle) (M00004)
  PRPP biosynthesis, ribose-5P => PRPP (M00005)
  Pentose phosphate pathway, oxidative phase, glucose-6P => ribulose-5P (M00006)
  Glycolysis (Embden-Meyerhof pathway), glucose => pyruvate (M00001)
  NAD biosynthesis, aspartate => quinolinate => NAD (M00115)
  Menaquinone biosynthesis, chorismate (+ polyprenyl-PP) => menaquinol (M00116)
  Ubiquinone biosynthesis, prokaryotes, chorismate (+ polyprenyl-PP) => ubiquinol (M00117)
  Glutathione biosynthesis, glutamate => glutathione (M00118)
  Pantothenate biosynthesis, valine/L-aspartate => pantothenate (M00119)
  Pentose phosphate pathway, non-oxidative phase, fructose-6P => ribose-5P (M00007)
  Entner-Doudoroff pathway, glucose-6P => glyceraldehyde-3P + pyruvate (M00008)
  Citrate cycle (TCA cycle, Krebs cycle) (M00009)
  Proline biosynthesis, glutamate => proline (M00015)
  Lysine biosynthesis, succinyl-DAP pathway, aspartate => lysine (M00016)
  Methionine biosynthesis, aspartate => homoserine => methionine (M00017)
  Threonine biosynthesis, aspartate => homoserine => threonine (M00018)
  Coenzyme A biosynthesis, pantothenate => CoA (M00120)
  Heme biosynthesis, plants and bacteria, glutamate => heme (M00121)
  Cobalamin biosynthesis, cobyrinate a,c-diamide => cobalamin (M00122)
  Biotin biosynthesis, pimeloyl-ACP/CoA => biotin (M00123)
  Pyridoxal phosphate biosynthesis, erythrose-4P => pyridoxal-P (M00124)
  C5 isoprenoid biosynthesis, non-mevalonate pathway (M00096)
  Assimilatory sulfate reduction, sulfate => H2S (M00176)
  Cytochrome bc1 complex respiratory unit (M00151)
  UDP-Glc biosynthesis, Glc => UDP-Glc (M00549)
  Galactonate degradation, De Ley-Doudoroff pathway, galactonate => glycerate-3P (M00552)
  Betaine biosynthesis, choline => betaine (M00555)
  Glycine cleavage system (M00621)
  Galactose degradation, Leloir pathway, galactose => alpha-D-glucose-1P (M00632)
  Und-P-alpha-L-Ara4N biosynthesis, UDP-Glc => UDP-L-Ara4FN => Und-P-alpha-L-Ara4N (M00761)
  UDP-Gal biosynthesis, Gal => UDP-Gal (M00554)
  Dissimilatory nitrate reduction, nitrate => ammonia (M00530)
  Benzoate degradation, benzoate => catechol / methylbenzoate => methylcatechol (M00551)
  Catechol ortho-cleavage, catechol => 3-oxoadipate (M00568)
  Isoleucine biosynthesis, threonine => 2-oxobutanoate => isoleucine (M00570)
  Pimeloyl-ACP biosynthesis, BioC-BioH pathway, malonyl-ACP => pimeloyl-ACP (M00572)
  Galacturonate degradation, bacteria, galacturonate => pyruvate + glyceraldehyde-3P (M00631)
  F-type ATPase, prokaryotes and chloroplasts (M00157)
  Phosphate acetyltransferase-acetate kinase pathway, acetyl-CoA => acetate (M00579)
  Leucine biosynthesis, 2-oxoisovalerate => 2-oxoisocaproate (M00432)
  Fatty acid biosynthesis, initiation (M00082)
  Fatty acid biosynthesis, elongation (M00083)
  CAM (Crassulacean acid metabolism), dark (M00168)
  Pyruvate oxidation, pyruvate => acetyl-CoA (M00307)
  beta-Oxidation (M00087)
  Phosphatidylethanolamine (PE) biosynthesis, PA => PS => PE (M00093)
  Arginine biosynthesis, ornithine => arginine (M00844)
  Siroheme biosynthesis, glutamyl-tRNA => siroheme (M00846)
  Glycogen degradation, glycogen => glucose-6P (M00855)
  Glycogen biosynthesis, glucose-1P => glycogen/starch (M00854)
  Arginine succinyltransferase pathway, arginine => glutamate (M00879)
  Lipoic acid biosynthesis, plants and bacteria, octanoyl-ACP => dihydrolipoyl-E2/H (M00881)
  Molybdenum cofactor biosynthesis, GTP => molybdenum cofactor (M00880)
  Pyrimidine deoxyribonucleotide biosynthesis, UDP => dTTP (M00938)
  Proline degradation, proline => glutamate (M00970)
  Lysine degradation, bacteria, L-lysine => succinate (M00956)
  Guanine ribonucleotide degradation, GMP => Urate (M00959)
  UDP-GlcNAc biosynthesis, prokaryotes, Fru-6P => UDP-GlcNAc (M00909)
  Adenine ribonucleotide degradation, AMP => Urate (M00958)
  Thiamine salvage pathway, HMP/HET => TMP (M00899)
  UDP-MurNAc biosynthesis, Fru-6P => UDP-MurNAc (M00995)
  GDP-L-Fuc biosynthesis, GDP-Man => GDP-L-Fuc (M01016)
  PreQ1 biosynthesis, GTP => 7-Aminomethyl-7-deazaguanine (M00988)
  Sulfoquinovose degradation, sulfoglycolytic Embden-Meyerhof pathway, beta-sulfoquinovose => (S)-DHPS (M01049)
  UDP-ManNAcA biosynthesis, UDP-GlcNAc => UDP-ManNAcA (M01014)
  dTDP-D-Fuc4NAc biosynthesis, Glc-1P => dTDP-D-Fuc4NAc (M01025)
  Methylcitrate cycle (M00982)
  GDP-Man biosynthesis, Fru-6P => GDP-Man (M01000)

Related pathways
  Glycolysis / Gluconeogenesis; Citrate cycle (TCA cycle); Pentose phosphate pathway; Pentose and glucuronate interconversions; Fructose and mannose metabolism; Galactose metabolism; Ascorbate and aldarate metabolism; Fatty acid biosynthesis; Fatty acid degradation; Ubiquinone and other terpenoid-quinone biosynthesis; Oxidative phosphorylation; Arginine biosynthesis; Purine metabolism; Pyrimidine metabolism; Alanine, aspartate and glutamate metabolism; Glycine, serine and threonine metabolism; Monobactam biosynthesis; Cysteine and methionine metabolism; Valine, leucine and isoleucine degradation; Valine, leucine and isoleucine biosynthesis; Lysine biosynthesis; Lysine degradation; Arginine and proline metabolism; Carbapenem biosynthesis; Histidine metabolism; Tyrosine metabolism; Phenylalanine metabolism; Chlorocyclohexane and chlorobenzene degradation; Benzoate degradation; Fluorobenzoate degradation; Tryptophan metabolism; Phenylalanine, tyrosine and tryptophan biosynthesis; Novobiocin biosynthesis; beta-Alanine metabolism; Taurine and hypotaurine metabolism; Phosphonate and phosphinate metabolism; Selenocompound metabolism; Cyanoamino acid metabolism; D-Amino acid metabolism; Glutathione metabolism; Starch and sucrose metabolism; Other glycan degradation; Amino sugar and nucleotide sugar metabolism; Streptomycin biosynthesis; Polyketide sugar unit biosynthesis; Acarbose and validamycin biosynthesis; Lipopolysaccharide biosynthesis; O-Antigen nucleotide sugar biosynthesis; O-Antigen repeat unit biosynthesis; Exopolysaccharide biosynthesis; Peptidoglycan biosynthesis; Teichoic acid biosynthesis; Glycerolipid metabolism; Inositol phosphate metabolism; Glycerophospholipid metabolism; Ether lipid metabolism; alpha-Linolenic acid metabolism; Sphingolipid metabolism; Pyruvate metabolism; Xylene degradation; Toluene degradation; Chloroalkane and chloroalkene degradation; Naphthalene degradation; Aminobenzoate degradation; Glyoxylate and dicarboxylate metabolism; Nitrotoluene degradation; Propanoate metabolism; Styrene degradation; Butanoate metabolism; C5-Branched dibasic acid metabolism; One carbon pool by folate; Methane metabolism; Carbon fixation by Calvin cycle; Other carbon fixation pathways; Thiamine metabolism; Riboflavin metabolism; Vitamin B6 metabolism; Nicotinate and nicotinamide metabolism; Pantothenate and CoA biosynthesis; Biotin metabolism; Lipoic acid metabolism; Folate biosynthesis; Porphyrin metabolism; Terpenoid backbone biosynthesis; Limonene degradation; Pinene, camphor and geraniol degradation; Nitrogen metabolism; Sulfur metabolism; Caprolactam degradation; Degradation of flavonoids; Biosynthesis of various plant secondary metabolites; Biosynthesis of unsaturated fatty acids; Biosynthesis of siderophore group nonribosomal peptides
